Organism: Caenorhabditis elegans
Category: Metabolic

Summary:
A triglyceride (TG, triacylglycerol, TAG, or triacylglyceride) is an ester derived from glycerol and three fatty acids. Triglycerides are the main constituents of body fat in humans and other animals, as well as vegetable fat (Wikipedia). De novo biosynthesis of triglycerides is also known as the phosphatidic acid pathway. All membrane-localized enzymes are coloured dark green in the image. First, dihydroxyacetone phosphate (or glycerone phosphate) from glycolysis is used by the cytoplasmic enzyme glycerol-3-phosphate dehydrogenase [NAD(+)] to synthesize sn-glycerol 3-phosphate. Second, the mitochondrial outer membrane enzyme glycerol-3-phosphate acyltransferase esterifies an acyl-group to the sn-1 position of sn-glycerol 3-phosphate to form 1-acyl-sn-glycerol 3-phosphate (lysophosphatidic acid or LPA). The next three steps are localized to the endoplasmic reticulum membrane. The enzyme 1-acyl-sn-glycerol-3-phosphate acyltransferase converts LPA into phosphatidic acid (1,2-diacyl-sn-glycerol 3-phosphate) by esterifying an acyl-group to the sn-2 position of the glycerol backbone. Next, phosphatidate phosphatase catalyzes the conversion of phosphatidic acid into diacylglycerol. Last, the enzyme diacylglycerol O-acyltransferase synthesizes triacylglycerol from diacylglycerol and a fatty acyl-CoA.

Reactions:
1. NADH + Dihydroxyacetone phosphate + Hydrogen Ion => NAD + Glycerol 3-phosphate; enzyme: Glycerol-3-phosphate dehydrogenase [NAD(+)], cytoplasmic (gpdh-2)
2. Tetradecanoyl-CoA + Glycerol 3-phosphate => Coenzyme A + LPA(14:0/0:0); enzyme: Probable glycerol-3-phosphate acyltransferase, mitochondrial (acl-6)
3. Transport: LPA(14:0/0:0) [Mitochondrial Outer Membrane] => LPA(14:0/0:0) [Endoplasmic Reticulum Membrane]
4. Stearoyl-CoA + LPA(14:0/0:0) => Coenzyme A + PA(14:0/18:0); enzyme: Putative 1-acyl-sn-glycerol-3-phosphate acyltransferase acl-1 (acl-1)
5. Water + PA(14:0/18:0) => DG(14:0/18:0/0:0) + Phosphate; enzyme: LiPIN (Mammalian lipodystrophy associated) homolog (lpin-1)
6. DG(14:0/18:0/0:0) + Eicosatetraenoyl-CoA => Coenzyme A + TG(14:0/18:0/20:4(8Z,11Z,14Z,17Z)); enzyme: O-acyltransferase (mboa-2)

Linked pathways:
Glycolysis via Dihydroxyacetone phosphate

Proteins:
Probable glycerol-3-phosphate dehydrogenase 2 (gpdh-2, P34517); O-acyltransferase (mboa-2, Q9NCE1); LiPIN (Mammalian lipodystrophy associated) homolog (lpin-1, Q9XXT5); Putative 1-acyl-sn-glycerol-3-phosphate acyltransferase acl-1 (acl-1, Q93841); Probable glycerol-3-phosphate acyltransferase, mitochondrial (acl-6, Q22949)

Metabolites:
Coenzyme A; DG(14:0/18:0/0:0); Dihydroxyacetone phosphate; Eicosatetraenoyl-CoA; Glycerol 3-phosphate; Hydrogen Ion; LPA(14:0/0:0); NAD; NADH; PA(14:0/18:0); Phosphate; Stearoyl-CoA; TG(14:0/18:0/20:4(8Z,11Z,14Z,17Z)); Tetradecanoyl-CoA; Water

Pathway: De Novo Triacylglycerol Biosynthesis TG(14:0/18:0/20:4(8Z,11Z,14Z,17Z)) (SMP0085520, PW086539)